KBase model GCF_001705565.1: Phenylalanine, tyrosine and tryptophan biosynthesis
Organism: Xanthomonas fragariae
18 reactions and 18 genes.
The model file names no subsystems; reactions are grouped by the subsystem or pathway that their identifiers have in BiGG, VMH, KEGG or MetaCyc, so a group may be only a fragment of its pathway.

1. ATP:shikimate 3-phosphotransferase (rxn01739_c0), EC 2.7.1.71
   ATP + Shikimate <=> ADP + H+ + 3-phosphoshikimate  (cytosol)
   Genes: BER92_RS14680
   KEGG R02412

2. Phosphoenolpyruvate:3-phosphoshikimate 5-O-(1-carboxyvinyl)-transferase (rxn02476_c0), EC 2.5.1.19
   Phosphoenolpyruvate + 3-phosphoshikimate <=> Phosphate + 5-O--1-Carboxyvinyl-3-phosphoshikimate  (cytosol)
   Genes: BER92_RS12525
   KEGG R03460

3. 5-O-(1-Carboxyvinyl)-3-phosphoshikimate phosphate-lyase (chorismate-forming) (rxn01255_c0), EC 4.2.3.5
   5-O--1-Carboxyvinyl-3-phosphoshikimate => Phosphate + Chorismate  (cytosol)
   Genes: BER92_RS08580
   KEGG R01714

4. Chorismate pyruvate-lyase (amino-accepting) (rxn00727_c0), EC 4.1.3.27
   L-Glutamine + Chorismate => Pyruvate + L-Glutamate + H+ + Anthranilate  (cytosol)
   Genes: BER92_RS17985 and BER92_RS18040
   KEGG R00986

5. N-(5-Phospho-D-ribosyl)anthranilate:pyrophosphate phosphoribosyl-transferase (rxn00791_c0), EC 2.4.2.18
   Anthranilate + PRPP => PPi + H+ + N-5-phosphoribosyl-anthranilate  (cytosol)
   Genes: BER92_RS17975
   KEGG R01073

6. N-(5-Phospho-beta-D-ribosyl)anthranilate ketol-isomerase (rxn02508_c0), EC 5.3.1.24
   N-5-phosphoribosyl-anthranilate <=> 1-(2-carboxyphenylamino)-1-deoxyribulose 5-phosphate  (cytosol)
   Genes: BER92_RS07150
   KEGG R03509

7. 1-(2-Carboxyphenylamino)-1-deoxy-D-ribulose-5-phosphate carboxy-lyase(cyclizing) (rxn02507_c0), EC 4.1.1.48
   H+ + 1-(2-carboxyphenylamino)-1-deoxyribulose 5-phosphate => H2O + CO2 + Indoleglycerol phosphate  (cytosol)
   Genes: BER92_RS17970
   KEGG R03508

8. (1S,2R)-1-C-(indol-3-yl)glycerol 3-phosphate D-glyceraldehyde-3-phosphate-lyase (rxn01682_c0), EC 4.1.2.8, 4.2.1.20
   Indoleglycerol phosphate <=> Glyceraldehyde3-phosphate + indol  (cytosol)
   Genes: BER92_RS07175 and BER92_RS07180
   KEGG R02340

9. L-serine hydro-lyase (adding indole; L-tryptophan-forming) (rxn00474_c0), EC 4.2.1.122, 4.2.1.20
   L-Serine + indol => H2O + L-Tryptophan  (cytosol)
   Genes: BER92_RS07175 and BER92_RS07180
   KEGG R00674

10. Chorismate pyruvatemutase (rxn01256_c0), EC 5.4.99.5
   Chorismate => Prephenate  (cytosol)
   Genes: BER92_RS15885
   KEGG R01715

11. Prephenate:NAD+ oxidoreductase(decarboxylating) (rxn01268_c0), EC 1.3.1.12
   NAD + Prephenate => NADH + CO2 + p-hydroxyphenylpyruvate  (cytosol)
   Genes: BER92_RS07985
   KEGG R01728

12. Prephenate:NADP+ oxidoreductase(decarboxylating) (rxn01269_c0), EC 1.3.1.13
   NADP + Prephenate => NADPH + CO2 + p-hydroxyphenylpyruvate  (cytosol)
   Genes: BER92_RS07985
   KEGG R01730

13. prephenate hydro-lyase (decarboxylating; phenylpyruvate-forming) (rxn01000_c0), EC 4.2.1.51, 4.2.1.91
   H+ + Prephenate => H2O + CO2 + Phenylpyruvate  (cytosol)
   Genes: BER92_RS12530
   KEGG R01373

14. chorismate pyruvate-lyase (amino-accepting; anthranilate-forming) (rxn00726_c0), EC 4.1.3.27
   NH3 + Chorismate => H2O + Pyruvate + H+ + Anthranilate  (cytosol)
   Genes: BER92_RS18040 and BER92_RS17985
   KEGG R00985

15. Shikimate:NADP+ 3-oxidoreductase (rxn01740_c0), EC 1.1.1.25, 1.1.1.282
   NADP + Shikimate <=> NADPH + H+ + 3-Dehydroshikimate  (cytosol)
   Genes: BER92_RS18530
   KEGG R02413

16. Phosphoenolpyruvate:D-erythrose-4-phosphate C-(1-carboxyvinyl)transferase (phosphate hydrolysing, 2-carboxy-2-oxoethyl-forming) (rxn01332_c0), EC 2.5.1.54, 4.1.2.15
   H2O + Phosphoenolpyruvate + D-Erythrose4-phosphate => Phosphate + DAHP  (cytosol)
   Genes: BER92_RS02160 and BER92_RS17485
   KEGG R01826

17. 2-Dehydro-3-deoxy-D-arabino-heptonate 7-phosphate phosphate-lyase (cyclyzing) (rxn02212_c0), EC 4.2.3.4
   DAHP => Phosphate + 5-Dehydroquinate  (cytosol)
   Genes: BER92_RS14685
   KEGG R03083

18. 3-Dehydroquinate hydro-lyase (rxn02213_c0), EC 4.2.1.10
   5-Dehydroquinate => H2O + 3-Dehydroshikimate  (cytosol)
   Genes: BER92_RS16255
   KEGG R03084